AGORA2 Clostridium symbiosum WAL 14673: Citric acid cycle
Organism: Clostridium symbiosum WAL 14673
10 reactions and 13 genes.

1. Aconitase, EC 4.2.1.3
   Citrate <-> Isocitrate  (cytosol)
   Genes: 742741.3.1353_2.peg
   Rhea 10339; KEGG R01324; MetaNetX MNXR95384

2. Citrate Lyase, EC 4.1.3.6
   Citrate -> Acetate + Oxaloacetate  (cytosol)
   Genes: (742741.3.peg.1110 and 742741.3.peg.1111 and 742741.3.peg.1112) or (742741.3.peg.1937 and 742741.3.peg.1938) or (742741.3.peg.1943 and 742741.3.peg.1944) or (742741.3.peg.3507 and 742741.3.peg.3508)
   Rhea 10763; KEGG R00362; MetaNetX MNXR96731

3. phosphoenolpyruvate carboxykinase, EC 4.1.1.49
   ATP + Oxaloacetate -> ADP + CO2 + Phosphoenolpyruvate  (cytosol)
   Genes: 742741.3.1340_20.peg

4. malic enzyme (NAD), EC 1.1.1.38
   L-malate + NAD+ -> CO2 + NADH + Pyruvate  (cytosol)
   Genes: 742741.3.peg.1956
   MetaNetX MNXR3470

5. succinate dehyrdogenase, EC 1.3.99.1
   FADH2 + Ubiquinone-8 <-> FAD + Ubiquinol-8  (cytosol)
   MetaNetX MNXR84240

6. succinyl-CoA:enzyme N6-(dihydrolipoyl)lysine S-succinyltransferase, irreversible
   dihydrolipoamide + Succinyl-CoA -> S-Succinyldihydrolipoamide + CoA  (cytosol)
   Genes: 742741.3.1401_13.peg

7. 3-Carboxy-1-hydroxypropyl-ThPP:lipoamide, EC 1.2.4.2
   3-Carboxy-1-hydroxypropyl-ThPP + lipoamide <-> S-Succinyldihydrolipoamide + Thiamine diphosphate  (cytosol)
   Genes: 742741.3.1401_13.peg
   MetaNetX MNXR79613

8. 2-oxoglutarate dehydrogenase, EC 1.2.4.2
   2-Oxoglutarate + H+ + Thiamine diphosphate -> 3-Carboxy-1-hydroxypropyl-ThPP + CO2  (cytosol)
   Genes: 742741.3.1401_13.peg
   MetaNetX MNXR70375

9. fumarate reductase, EC 1.3.99.1
   Fumarate + Ubiquinol-8 -> Ubiquinone-8 + Succinate  (cytosol)

10. succinate dehydrogenase, EC 1.3.5.2
   FAD + Succinate <-> FADH2 + Fumarate  (cytosol)
   MetaNetX MNXR82874

Genes: 742741.3.1401_13.peg, 742741.3.1353_2.peg, 742741.3.peg.1110, 742741.3.peg.1111, 742741.3.peg.1112, 742741.3.peg.1937, 742741.3.peg.1938, 742741.3.peg.1943, 742741.3.peg.1944, 742741.3.peg.3507, 742741.3.peg.3508, 742741.3.peg.1956, 742741.3.1340_20.peg